AGORA2 Escherichia coli MP021552 7: Folate metabolism
Organism: Escherichia coli MP021552 7
29 reactions and 33 genes.

- chorismate + L-glutamine => 4-amino-4-deoxychorismate + L-glutamate in the cytosol. 4-amino-4-deoxychorismate synthase (EC 2.6.1.85), encoded by 1116132.3.2707_22.peg or 1116132.3.4387_21.peg.
- 4-amino-4-deoxychorismate => 4-Aminobenzoate + proton + Pyruvate in the cytosol. 4-aminobenzoate synthase (EC 4.1.3.38), encoded by 1116132.3.1856.peg.
- 2-Amino-4-hydroxy-6-hydroxymethyl-7,8-dihydropteridine + 4-Aminobenzoate => Dihydropteroate + Water in the cytosol. dihydropteroate synthase (EC 2.5.1.15), encoded by (ECMP0215527_RS21290 or WP_000764731.1) or WP_000445231.1.
- ATP + Dihydropteroate + L-glutamate => ADP + 7,8-Dihydrofolate + proton + hydrogenphosphate in the cytosol. dihydrofolate synthase (EC 6.3.2.12), encoded by 1116132.3.3251_11_19.peg.
- 7,8-Dihydrofolate + Nicotinamide adenine dinucleotide phosphate <=> Folate + Nicotinamide adenine dinucleotide phosphate - reduced in the cytosol. dihydrofolate reductase (EC 1.5.1.3), encoded by ECMP0215527_RS12660 or (ECMP0215527_RS03410 or WP_000624375.1).
- 7,8-Dihydrofolate + proton + Nicotinamide adenine dinucleotide phosphate - reduced <=> Nicotinamide adenine dinucleotide phosphate + 5,6,7,8-Tetrahydrofolate in the cytosol. Dihydrofolate Reductase (EC 1.5.1.3), encoded by 1116132.3.650_12.peg.
- 5-formyltetrahydrofolate(2-) + L-glutamate <=> proton + N-Formyl-L-glutamate + 5,6,7,8-Tetrahydrofolate in the cytosol. 5-Formyltetrahydrofolate:L-glutamate N-formiminotransferase, encoded by WP_001375336.1 or ECMP0215527_RS31245 or ECMP0215527_RS21815.
- ATP + L-glutamate + 5,6,7,8-Tetrahydrofolate => ADP + proton + hydrogenphosphate + Tetrahydrofolyl-[Glu](2) in the cytosol. TetrahydrofolateL-glutamate gamma-ligase (ADP-forming) (EC 6.3.2.17), encoded by 1116132.3.3251_11_19.peg.
- 5-Formiminotetrahydrofolate + L-glutamate <=> N-Formimidoyl-L-glutamate + proton + 5,6,7,8-Tetrahydrofolate in the cytosol. Glutamate formiminotransferase (EC 2.1.2.5) @ Glutamate formyltransferase, encoded by ECMP0215527_RS21815 or ECMP0215527_RS31245 or WP_001375336.1.
- Glycine + Nicotinamide adenine dinucleotide + 5,6,7,8-Tetrahydrofolate => Carbon dioxide + 5,10-Methylenetetrahydrofolate + Nicotinamide adenine dinucleotide - reduced + Ammonium in the cytosol. Glycine Cleavage System (EC 2.1.2.10), encoded by WP_001028614.1 or ECMP0215527_RS17415.
- 5-Methyltetrahydrofolate + Nicotinamide adenine dinucleotide phosphate <=> 2 proton + 5,10-Methylenetetrahydrofolate + Nicotinamide adenine dinucleotide phosphate - reduced in the cytosol. methylenetetrahydrofolate reductase NADPH2 (EC 1.5.1.20), encoded by WP_000007523.1 or ECMP0215527_RS25465.
- 5,10-Methylenetetrahydrofolate + Nicotinamide adenine dinucleotide phosphate <=> 5,10-Methenyltetrahydrofolate + Nicotinamide adenine dinucleotide phosphate - reduced in the cytosol. Methylenetetrahydrofolate Dehydrogenase (NADP) (EC 1.5.1.5), encoded by ECMP0215527_RS05935 and ECMP0215527_RS05935.
- 5-formyltetrahydrofolate(2-) + proton <=> Water + 5,10-Methenyltetrahydrofolate in the cytosol. aminomethyltransferase, encoded by WP_001028614.1 or ECMP0215527_RS17415.
- Water + 5,10-Methenyltetrahydrofolate <=> 10-Formyltetrahydrofolate + proton in the cytosol. Methenyltetrahydrofolate Cyclohydrolase (EC 3.5.4.9), encoded by ECMP0215527_RS05935 and ECMP0215527_RS05935.
- 10-Formyltetrahydrofolate + ATP + 4 L-glutamate => 10-formyltetrahydrofolate-[Glu](5) + ADP + 3 Water + proton + hydrogenphosphate in the cytosol. Folylpolyglutamate Synthetase (10Fthf) (EC 6.3.2.17), encoded by ECMP0215527_RS16440 and ECMP0215527_RS16440.
- 10-Formyltetrahydrofolate + Water => Formate + proton + 5,6,7,8-Tetrahydrofolate in the cytosol. formyltetrahydrofolate deformylase (EC 3.5.1.10), encoded by WP_001599337.1 or ECMP0215527_RS10780.
- N2-Formyl-N1-(5-phospho-D-ribosyl)glycinamide + 2 proton + 5,6,7,8-Tetrahydrofolate <=> N1-(5-Phospho-D-ribosyl)glycinamide + Water + 5,10-Methenyltetrahydrofolate in the cytosol. rxn03005, encoded by ECMP0215527_RS17415 or WP_001028614.1.
- 2-Amino-4-hydroxy-6-hydroxymethyl-7,8-dihydropteridine diphosphate + 4-Aminobenzoate => Dihydropteroate + Diphosphate in the cytosol. dihydropteroate synthase (EC 2.5.1.15), encoded by 1116132.3.4212.peg.
- 7,8-dihydroneopterin 3-triphosphate(4-) + 3 Water => Dihydroneopterin + 2 proton + 3 hydrogenphosphate in the cytosol. alkaline phosphatase (Dihydroneopterin) (EC 3.1.3.1), encoded by ECMP0215527_RS05230 or WP_001356231.1.
- Dihydroneopterin => 2-Amino-4-hydroxy-6-hydroxymethyl-7,8-dihydropteridine + glycolaldehyde in the cytosol. dihydroneopterin aldolase (EC 4.1.2.25), encoded by 1116132.3.4083_7.peg.
- 2-Amino-4-hydroxy-6-hydroxymethyl-7,8-dihydropteridine + ATP => 2-Amino-4-hydroxy-6-hydroxymethyl-7,8-dihydropteridine diphosphate + AMP + proton in the cytosol. 2-amino-4-hydroxy-6-hydroxymethyldihydropteridine diphosphokinase (EC 2.7.6.3), encoded by 1116132.3.754.peg.
- meso-2,6-Diaminoheptanedioate + Water + Nicotinamide adenine dinucleotide phosphate <=> proton + L-2-Amino-6-oxopimelate + Nicotinamide adenine dinucleotide phosphate - reduced + Ammonium in the cytosol. Meso-diaminopimelate D-dehydrogenase (EC 1.4.1.16), encoded by 1116132.3.3762.peg.
- 7,8-dihydroneopterin 3-triphosphate(4-) + Water => Dihydroneopterin monophosphate + proton + Diphosphate in the cytosol. Dihydroneopterin triphosphate pyrophosphatase (EC 3.6.1.-), no gene assigned.
- Dihydroneopterin monophosphate + Water => Dihydroneopterin + hydrogenphosphate in the cytosol. Dihydroneopterin monophosphate dephosphorylase (EC 3.6.1.-), no gene assigned.
- 5-formyltetrahydrofolate(2-) + ATP => ADP + 5,10-Methenyltetrahydrofolate + hydrogenphosphate in the cytosol. 5-Formethyltetrahydrofolate Cyclo-Ligase (EC 6.3.3.2), encoded by WP_000192748.1 or ECMP0215527_RS19515.
- GTP + Water => Formamidopyrimidine nucleoside triphosphate in the cytosol. GTP 7, 8-8, 9-Dihydrolase (EC 3.5.4.16), encoded by ECMP0215527_RS15600 or (ECMP0215527_RS23975 or WP_001065695.1).
- Formamidopyrimidine nucleoside triphosphate + Water => 2,5-Diaminopyrimidine nucleoside triphosphate + Formate + proton in the cytosol. Formamidopyrimidine Nucleoside Triphosphate 7, 8-8, 9-Dihydrolase (EC 3.5.4.16), encoded by ECMP0215527_RS15600 or (ECMP0215527_RS23975 or WP_001065695.1).
- 2,5-Diaminopyrimidine nucleoside triphosphate => 2,5-Diamino-6-(5-triphosphoryl-3,4-trihydroxy-2-oxopentyl)- amino-4-oxopyrimidine in the cytosol. GTP 7, 8-8, 9-Dihydrolase (EC 3.5.4.16), encoded by ECMP0215527_RS15600 or (WP_001065695.1 or ECMP0215527_RS23975).
- 7,8-dihydroneopterin 3-triphosphate(4-) + Water => 2,5-Diamino-6-(5-triphosphoryl-3,4-trihydroxy-2-oxopentyl)- amino-4-oxopyrimidine in the cytosol. 2-Amino-4-Hydroxy-6- (Erythro-1, 2, 3-Trihydroxypropyl) Dihydropteridine Triphosphate 7, 8-8, 9-Dihydrolase (EC 3.5.4.16), encoded by ECMP0215527_RS15600 or (WP_001065695.1 or ECMP0215527_RS23975).

Genes: WP_001375336.1, ECMP0215527_RS31245, ECMP0215527_RS21815, 1116132.3.1856.peg, 1116132.3.2707_22.peg, 1116132.3.4387_21.peg, ECMP0215527_RS05230, WP_001356231.1, 1116132.3.3762.peg, ECMP0215527_RS12660, ECMP0215527_RS03410, WP_000624375.1, 1116132.3.650_12.peg, 1116132.3.3251_11_19.peg, 1116132.3.4083_7.peg, ECMP0215527_RS21290, WP_000764731.1, WP_000445231.1, 1116132.3.4212.peg, WP_001028614.1, ECMP0215527_RS17415, ECMP0215527_RS16440, WP_000192748.1, ECMP0215527_RS19515, WP_001599337.1, ECMP0215527_RS10780, 1116132.3.754.peg, WP_000007523.1, ECMP0215527_RS25465, ECMP0215527_RS05935, ECMP0215527_RS15600, ECMP0215527_RS23975, WP_001065695.1